One subsystem of Escherichia_31 (cgj-tang/MAMBO_MCMC_run), a genome-scale metabolic model of Escherichia coli 042: 8 reactions and 6 genes.
The model file names no subsystems; reactions are grouped by the subsystem or pathway that their identifiers have in BiGG, VMH, KEGG or MetaCyc, so a group may be only a fragment of its pathway.

reaction | equation | compartment | EC | gene rule | PMID
rxn03012 | L-2-Amino-6-oxopimelate => H2O + H+ + tetrahydrodipicolinate | cytosol_0 | 3.5.99.- | unknown gene | -
N Succinyl L 2 6 diaminoheptanedioate 2 oxoglutarate amino transferase | 2-Oxoglutarate + N-Succinyl-L-2,6-diaminopimelate <=> L-Glutamate + N-Succinyl-L-2-amino-6-oxopimelate | cytosol_0 | 2.6.1.17 | fig|216592.3.peg.3761 | -
Succinyl CoA 2 3 4 5 tetrahydropyridine 2 6 dicarboxylate N succinyltransferase | CoA + N-Succinyl-L-2-amino-6-oxopimelate => H2O + Succinyl-CoA + tetrahydrodipicolinate | cytosol_0 | 2.3.1.117 | (fig|216592.3.peg.175) or (fig|216592.3.peg.175) | -
N-Succinyl-LL-2,6-diaminoheptanedioate amidohydrolase | H2O + N-Succinyl-L-2,6-diaminopimelate <=> Succinate + LL-2,6-Diaminopimelate | cytosol_0 | 3.5.1.18 | fig|216592.3.peg.2795 | -
LL-2,6-Diaminoheptanedioate 2-epimerase | LL-2,6-Diaminopimelate <=> meso-2,6-Diaminopimelate | cytosol_0 | 5.1.1.7 | fig|216592.3.peg.4340 | -
UDP N acetylmuramoyl L alanyl D glutamate L meso 2 6 diaminoheptanedioate gamma ligase ADP forming | ATP + meso-2,6-Diaminopimelate + UDP-N-acetylmuramoyl-L-alanyl-D-glutamate => ADP + Phosphate + H+ + UDP-N-acetylmuramoyl-L-alanyl-D-gamma-glutamyl-meso-2-6-diaminopimelate | cytosol_0 | 6.3.2.13 | fig|216592.3.peg.96 | -
UDP N acetylmuramoyl L alanyl D glutamyl meso 2 6 diaminoheptanedioate D alanyl D alanine ligaseADP forming | ATP + Ala-Ala + UDP-N-acetylmuramoyl-L-alanyl-D-gamma-glutamyl-meso-2-6-diaminopimelate => ADP + Phosphate + H+ + UDP-N-acetylmuramoyl-L-alanyl-D-glutamyl-6-carboxy-L-lysyl-D-alanyl- D-alanine | cytosol_0 | 6.3.2.10, 6.3.2.15 | unknown gene | -
meso 2 6 diaminoheptanedioate carboxy lyase L lysine forming | H+ + meso-2,6-Diaminopimelate <=> CO2 + L-Lysine | cytosol_0 | 4.1.1.20 | fig|216592.3.peg.3168 | -

Genes: fig|216592.3.peg.4340, fig|216592.3.peg.96, fig|216592.3.peg.3168, fig|216592.3.peg.3761, fig|216592.3.peg.175, fig|216592.3.peg.2795

Subsystem: Lysine biosynthesis